Terpenoid backbone biosynthesis in Zunongwangia profunda SM-A87
Subsystem of KBase model GCF_000023465.1, a genome-scale metabolic model of Zunongwangia profunda SM-A87. It holds 10 reactions and 5 genes.
The model file names no subsystems; reactions are grouped by the subsystem or pathway that their identifiers have in BiGG, VMH, KEGG or MetaCyc, so a group may be only a fragment of its pathway.

1. (R)-Mevalonate:NADP+ oxidoreductase (CoA acylating) (rxn01501_c0), EC 1.1.1.34
   2 NADPH + 2 H+ + HMG-CoA => 2 NADP + CoA + Mevalonic acid  (cytosol)

2. ATP:(R)-mevalonate 5-phosphotransferase (rxn01607_c0), EC 2.7.1.36
   ATP + Mevalonic acid <=> ADP + H+ + 5-phosphomevalonate  (cytosol)
   Genes: ZPR_RS19900

3. ATP:(R)-5-phosphomevalonate phosphotransferase (rxn02322_c0), EC 2.7.4.2
   ATP + H+ + 5-phosphomevalonate => ADP + 5-diphosphomevalonate  (cytosol)

4. ATP:(R)-5-diphosphomevalonate carboxy-lyase (adding ATP; isopentenyl-diphosphate-forming) (rxn00829_c0), EC 4.1.1.33
   ATP + 5-diphosphomevalonate => ADP + Phosphate + CO2 + Isopentenyldiphosphate  (cytosol)
   Genes: ZPR_RS19905

5. trans,trans-Farnesyl-diphosphate:isopentenyl-diphosphate farnesyltranstransferase (rxn01486_c0), EC 2.5.1.29
   Isopentenyldiphosphate + Farnesyldiphosphate => PPi + H+ + Geranylgeranyl diphosphate  (cytosol)
   Genes: ZPR_RS21570

6. Isopentenyl-diphosphate delta3-delta2-isomerase (rxn00830_c0), EC 5.3.3.2
   Isopentenyldiphosphate <=> DMAPP  (cytosol)
   Genes: idi

7. Dimethylallyl-diphosphate:isopentenyl-diphosphate (rxn01213_c0), EC 2.5.1.1
   Isopentenyldiphosphate + DMAPP => PPi + H+ + Geranyldiphosphate  (cytosol)
   Genes: ZPR_RS21570

8. Geranyl-diphosphate:isopentenyl-diphosphate geranyltrans-transferase (rxn01466_c0), EC 2.5.1.10
   Isopentenyldiphosphate + Geranyldiphosphate => PPi + H+ + Farnesyldiphosphate  (cytosol)
   Genes: ZPR_RS21570

9. Undecaprenyl diphosphate synthase (rxn09345_c0), EC 2.5.1.31
   8 Isopentenyldiphosphate + Farnesyldiphosphate <=> 8 PPi + 8 H+ + Bactoprenyl diphosphate  (cytosol)
   Genes: ZPR_RS02975

10. (2E,6E)-farnesyl-diphosphate:isopentenyl-diphosphate farnesyltranstransferase (adding 3 isopentenyl units) (rxn13477_c0), EC 2.5.1.83
   3 Isopentenyldiphosphate + Farnesyldiphosphate => 3 PPi + 3 H+ + all-trans-Hexaprenyl diphosphate  (cytosol)

Genes: ZPR_RS21570, idi, ZPR_RS19905, ZPR_RS19900, ZPR_RS02975